Fatty acid biosynthesis in Escherichia coli DEC9B
Subsystem of AGORA2 Escherichia coli DEC9B, a genome-scale metabolic model of Escherichia coli DEC9B, version 2.01. It holds 3 reactions and 2 genes.

1. 3-Hydroxy-OPC4-CoA :NAD+ Oxidoreductase (HOPC4OR)
   3-Hydroxy-OPC4-CoA + Nicotinamide adenine dinucleotide <=> 3-Oxo-OPC4-CoA + proton + Nicotinamide adenine dinucleotide - reduced  (cytosol)
   Genes: BD08_RS03100 or BD08_RS11590

2. 3-Hydroxy-OPC6-CoA:NAD+ Oxidoreductase (HOPC6OR)
   3-Hydroxy-OPC6-CoA + Nicotinamide adenine dinucleotide <=> 3-Oxo-OPC6-CoA + proton + Nicotinamide adenine dinucleotide - reduced  (cytosol)
   Genes: BD08_RS03100 or BD08_RS11590

3. 3-Hydroxy-OPC8-CoA:NAD+ Oxidoreductase (HOPC8OR)
   3-Hydroxy-OPC8-CoA + Nicotinamide adenine dinucleotide <=> 3-Oxo-OPC8-CoA + proton + Nicotinamide adenine dinucleotide - reduced  (cytosol)
   Genes: BD08_RS03100 or BD08_RS11590

Genes: BD08_RS03100, BD08_RS11590